# Lysine biosynthesis - Bacillus subtilis subsp. natto BEST195
KEGG pathway bso00300
Organism: Bacillus subtilis subsp. natto BEST195 (Prokaryotes > Bacteria > Bacilli > Bacillus)
Projected from a reference pathway through KEGG orthologs, so not all of it need apply to this organism.
Class: Metabolism > Amino acid metabolism

Lysine biosynthesis, acetyl-DAP pathway, aspartate => lysine (module M00525, complete in this genome):
1. L-Aspartate => 4-Phospho-L-aspartate. ATP + L-Aspartate <=> ADP + 4-Phospho-L-aspartate (R00480, EC 2.7.2.4). Catalysed by aspartate kinase: yclM (BSNT_06719), dapG (BSNT_08191), lysC (BSNT_09266).
2. 4-Phospho-L-aspartate => L-Aspartate 4-semialdehyde. L-Aspartate 4-semialdehyde + Orthophosphate + NADP+ <=> 4-Phospho-L-aspartate + NADPH + H+ (R02291, EC 1.2.1.11). Catalysed by aspartate-semialdehyde dehydrogenase: asd (BSNT_08190).
3. L-Aspartate 4-semialdehyde => (2S,4S)-4-Hydroxy-2,3,4,5-tetrahydrodipicolinate. L-Aspartate 4-semialdehyde + Pyruvate <=> (2S,4S)-4-Hydroxy-2,3,4,5-tetrahydrodipicolinate + H2O (R10147, EC 4.3.3.7). Catalysed by 4-hydroxy-tetrahydrodipicolinate synthase: dapA (BSNT_08192).
4. (2S,4S)-4-Hydroxy-2,3,4,5-tetrahydrodipicolinate => 2,3,4,5-Tetrahydrodipicolinate. 2,3,4,5-Tetrahydrodipicolinate + NAD+ + H2O <=> (2S,4S)-4-Hydroxy-2,3,4,5-tetrahydrodipicolinate + NADH + H+ (R04198, EC 1.17.1.8). Catalysed by 4-hydroxy-tetrahydrodipicolinate reductase: dapB (BSNT_08643). Alternatively: 2,3,4,5-Tetrahydrodipicolinate + NADP+ + H2O <=> (2S,4S)-4-Hydroxy-2,3,4,5-tetrahydrodipicolinate + NADPH + H+ (R04199, EC 1.17.1.8). Catalysed by 4-hydroxy-tetrahydrodipicolinate reductase: dapB.
5. 2,3,4,5-Tetrahydrodipicolinate => N-Acetyl-L-2-amino-6-oxopimelate. 2,3,4,5-Tetrahydrodipicolinate + Acetyl-CoA + H2O <=> N-Acetyl-L-2-amino-6-oxopimelate + CoA (R04364, EC 2.3.1.89). Catalysed by tetrahydrodipicolinate N-acetyltransferase: ykuQ (BSNT_07912).
6. N-Acetyl-L-2-amino-6-oxopimelate => N6-Acetyl-LL-2,6-diaminoheptanedioate. N6-Acetyl-LL-2,6-diaminoheptanedioate + 2-Oxoglutarate <=> N-Acetyl-L-2-amino-6-oxopimelate + L-Glutamate (R04467, EC 2.6.1.-). Catalysed by aminotransferase: patA (BSNT_07893).
7. N6-Acetyl-LL-2,6-diaminoheptanedioate <=> LL-2,6-Diaminoheptanedioate. N6-Acetyl-LL-2,6-diaminoheptanedioate + H2O <=> Acetate + LL-2,6-Diaminoheptanedioate (R02733, EC 3.5.1.47). Catalysed by N-acetyldiaminopimelate deacetylase: ykuR (BSNT_07913).
8. LL-2,6-Diaminoheptanedioate <=> meso-2,6-Diaminoheptanedioate (R02735, EC 5.1.1.7). Catalysed by diaminopimelate epimerase: dapF (BSNT_09699).
9. meso-2,6-Diaminoheptanedioate => L-Lysine. meso-2,6-Diaminoheptanedioate <=> L-Lysine + CO2 (R00451, EC 4.1.1.20). Catalysed by diaminopimelate decarboxylase: lysA (BSNT_08757).

Lysine biosynthesis, succinyl-DAP pathway, aspartate => lysine (module M00016, partly present):
1. L-Aspartate => 4-Phospho-L-aspartate. Reaction R00480 (yclM, dapG, lysC), as in step 1 of module M00525.
2. 4-Phospho-L-aspartate => L-Aspartate 4-semialdehyde. Reaction R02291 (asd), as in step 2 of module M00525.
3. L-Aspartate 4-semialdehyde => (2S,4S)-4-Hydroxy-2,3,4,5-tetrahydrodipicolinate. Reaction R10147 (dapA), as in step 3 of module M00525.
4. (2S,4S)-4-Hydroxy-2,3,4,5-tetrahydrodipicolinate => 2,3,4,5-Tetrahydrodipicolinate. Reaction R04198 (dapB), as in step 4 of module M00525. Alternatively: Reaction R04199 (dapB), as in step 4 of module M00525.
5. 2,3,4,5-Tetrahydrodipicolinate => N-Succinyl-2-L-amino-6-oxoheptanedioate. Reaction R04365. No gene is listed for this step.
6. N-Succinyl-2-L-amino-6-oxoheptanedioate <=> N-Succinyl-LL-2,6-diaminoheptanedioate. N-Succinyl-LL-2,6-diaminoheptanedioate + 2-Oxoglutarate <=> N-Succinyl-2-L-amino-6-oxoheptanedioate + L-Glutamate (R04475, EC 2.6.1.17). Catalysed by acetylornithine/N-succinyldiaminopimelate aminotransferase: argD (BSNT_07557).
7. N-Succinyl-LL-2,6-diaminoheptanedioate => LL-2,6-Diaminoheptanedioate. N-Succinyl-LL-2,6-diaminoheptanedioate + H2O <=> Succinate + LL-2,6-Diaminoheptanedioate (R02734, EC 3.5.1.18). Catalysed by succinyl-diaminopimelate desuccinylase: pepV (BSNT_09418).
8. LL-2,6-Diaminoheptanedioate <=> meso-2,6-Diaminoheptanedioate. Reaction R02735 (dapF), as in step 8 of module M00525.
9. meso-2,6-Diaminoheptanedioate => L-Lysine. Reaction R00451 (lysA), as in step 9 of module M00525.

Further reactions:
meso-2,6-Diaminoheptanedioate => UDP-N-acetylmuramoyl-L-alanyl-gamma-D-glutamyl-meso-2,6-diaminopimelate. ATP + UDP-N-acetylmuramoyl-L-alanyl-D-glutamate + meso-2,6-Diaminoheptanedioate <=> ADP + Orthophosphate + UDP-N-acetylmuramoyl-L-alanyl-gamma-D-glutamyl-meso-2,6-diaminopimelate (R02788, EC 6.3.2.13). Catalysed by UDP-N-acetylmuramoyl-L-alanyl-D-glutamate--2,6-diaminopimelate ligase: murE (BSNT_08028).
UDP-N-acetylmuramoyl-L-alanyl-gamma-D-glutamyl-meso-2,6-diaminopimelate => UDP-N-acetylmuramoyl-L-alanyl-D-glutamyl-6-carboxy-L-lysyl-D-alanyl-D-alanine. ATP + UDP-N-acetylmuramoyl-L-alanyl-gamma-D-glutamyl-meso-2,6-diaminopimelate + D-Alanyl-D-alanine <=> ADP + Orthophosphate + UDP-N-acetylmuramoyl-L-alanyl-D-glutamyl-6-carboxy-L-lysyl-D-alanyl-D-alanine (R04617, EC 6.3.2.10). Catalysed by UDP-N-acetylmuramoyl-tripeptide--D-alanyl-D-alanine ligase: murF (BSNT_06802).
L-Homoserine <=> L-Aspartate 4-semialdehyde. L-Homoserine + NAD+ <=> L-Aspartate 4-semialdehyde + NADH + H+ (R01773, EC 1.1.1.3). Catalysed by homoserine dehydrogenase: hom (BSNT_09708).
L-Homoserine <=> L-Aspartate 4-semialdehyde. L-Homoserine + NADP+ <=> L-Aspartate 4-semialdehyde + NADPH + H+ (R01775, EC 1.1.1.3). Catalysed by homoserine dehydrogenase: hom.

Compounds on the reference map, across all species:
Acetyl-CoA; 2-Oxoglutarate; L-Lysine; L-Aspartate; L-Homoserine; 2-Oxoadipate; L-Aspartate 4-semialdehyde; N6-(L-1,3-Dicarboxypropyl)-L-lysine; LL-2,6-Diaminoheptanedioate; meso-2,6-Diaminoheptanedioate; L-2-Aminoadipate; (R)-2-Hydroxybutane-1,2,4-tricarboxylate; 4-Phospho-L-aspartate; L-2-Amino-6-oxoheptanedioate; 2,3,4,5-Tetrahydrodipicolinate; (Z)-But-1-ene-1,2,4-tricarboxylate; L-2-Aminoadipate 6-semialdehyde; N6-Acetyl-LL-2,6-diaminoheptanedioate; N-Succinyl-LL-2,6-diaminoheptanedioate; N-Succinyl-2-L-amino-6-oxoheptanedioate; UDP-N-acetylmuramoyl-L-alanyl-gamma-D-glutamyl-meso-2,6-diaminopimelate; UDP-N-acetylmuramoyl-L-alanyl-D-glutamyl-6-carboxy-L-lysyl-D-alanyl-D-alanine; alpha-Aminoadipoyl-S-acyl enzyme; N-Acetyl-L-2-amino-6-oxopimelate; L-2-Aminoadipate adenylate; Homoisocitrate; L-Pyrrolysine; LysW-gamma-L-alpha-aminoadipate; LysW-gamma-L-alpha-aminoadipyl 6-phosphate; LysW-gamma-L-alpha-aminoadipate 6-semialdehyde; LysW-gamma-L-lysine; (2S,4S)-4-Hydroxy-2,3,4,5-tetrahydrodipicolinate; (2R,3R)-3-Methylornithine; (2R,3R)-3-Methylornithinyl-N6-lysine; (2R,3R)-3-Methylglutamyl-5-semialdehyde-N6-lysine

Modules complete in this genome:
Lysine biosynthesis, acetyl-DAP pathway, aspartate => lysine (M00525)

Related pathways:
Glycolysis / Gluconeogenesis; Citrate cycle (TCA cycle); Alanine, aspartate and glutamate metabolism; Glycine, serine and threonine metabolism; Lysine degradation; Peptidoglycan biosynthesis; Pyruvate metabolism
